Pyruvate metabolism in an organism or community that the file does not name
Subsystem of iJV803_M_album_BG8_GEM_R_full_version_updated (bgreen0202/Biol499), a genome-scale metabolic model of an organism or community that the file does not name. It holds 10 reactions and 14 genes.
The model file names no subsystems; reactions are grouped by the subsystem or pathway that their identifiers have in BiGG, VMH, KEGG or MetaCyc, so a group may be only a fragment of its pathway.

1. (S)-Lactate:ferricytochrome-c 2-oxidoreductase, EC 1.1.2.3
   2 Cytochrome-c3-c + L-Lactate-e <=> 2 H-e + Pyruvate-c + 2 Cytochrome-c2-c  (cytosol)
   Genes: Malb_1451

2. Pyruvate:oxygen 2-oxidoreductase (phosphorylating), EC 1.2.3.3
   H-e + Phosphate-e + O2-e + Pyruvate-c => H2O2-c + CO2-e + Acetylphosphate-c  (cytosol)
   Genes: Malb_4031

3. Pyrophosphate:acetate phosphotransferase, EC 2.7.2.12
   PPi-e + Acetate-e <=> Phosphate-e + Acetylphosphate-c  (cytosol)
   Genes: Malb_2330

4. Acetyl phosphate phosphohydrolase, EC 3.6.1.7
   H2O-e + Acetylphosphate-c => H-e + Phosphate-e + Acetate-e  (cytosol)
   Genes: Malb_2080

5. Oxaloacetate carboxy-lyase, EC 1.1.1.38, 1.1.1.40, 4.1.1.112
   H-e + Oxaloacetate-c => CO2-e + Pyruvate-c  (cytosol)
   Genes: Malb_3870 or Malb_3925 or Malb_3766

6. ATP:pyruvate,water phosphotransferase, EC 2.7.9.2
   ATP-c + H2O-e + Pyruvate-c => 3 H-e + Phosphate-e + AMP-c + Phosphoenolpyruvate-c  (cytosol)
   Genes: Malb_2474

7. ATP:pyruvate,orthophosphate phosphotransferase, EC 2.7.9.1
   ATP-c + Phosphate-e + Pyruvate-c => PPi-e + 2 H-e + AMP-c + Phosphoenolpyruvate-c  (cytosol)
   Genes: Malb_1955

8. (S)-Malate:NADP+ oxidoreductase(oxaloacetate-decarboxylating), EC 1.1.1.40
   NADP-c + L-Malate-c => CO2-e + Pyruvate-c + NADPH-c  (cytosol)
   Genes: Malb_3294

9. S-(2-Hydroxyacyl)glutathione hydrolase, EC 3.1.2.6
   H2O-e + R-S-Lactoylglutathione-c => H-e + GSH-c + D-Lactate-c  (cytosol)
   Genes: Malb_2267 or Malb_2731 or Malb_2708

10. (R)-S-Lactoylglutathione methylglyoxal-lyase (isomerizing), EC 4.4.1.5
   R-S-Lactoylglutathione-c <=> GSH-c + 2-Oxopropanal-c  (cytosol)
   Genes: Malb_1152